Pathway: Aminoacyl-tRNA biosynthesis - Bifidobacterium animalis RH
KEGG pathway banm00970
Organism: Bifidobacterium animalis RH (Prokaryotes > Bacteria > Actinomycetota > Bifidobacterium)
Genes are placed on KEGG's reference pathway by orthology. The organism may not use every step.
Class: Genetic Information Processing > Translation

## Reactions
- L-Tyrosine => L-Tyrosyl-tRNA(Tyr). ATP + L-Tyrosine + tRNA(Tyr) <=> AMP + Diphosphate + L-Tyrosyl-tRNA(Tyr) (R02918, EC 6.1.1.1). Catalysed by tyrosyl-tRNA synthetase: EN10_03700.
- L-Alanine => L-Alanyl-tRNA. ATP + L-Alanine + tRNA(Ala) <=> AMP + Diphosphate + L-Alanyl-tRNA (R03038, EC 6.1.1.7). Catalysed by alanyl-tRNA synthetase: EN10_04770.
- L-Arginine => L-Arginyl-tRNA(Arg). ATP + L-Arginine + tRNA(Arg) <=> AMP + Diphosphate + L-Arginyl-tRNA(Arg) (R03646, EC 6.1.1.19). Catalysed by arginyl-tRNA synthetase: EN10_07170.
- L-Asparaginyl-tRNA(Asn) => L-Aspartyl-tRNA(Asn). L-Asparaginyl-tRNA(Asn) + L-Glutamate + Orthophosphate + ADP <=> L-Aspartyl-tRNA(Asn) + L-Glutamine + ATP + H2O (R04212, EC 6.3.5.6). Catalysed by aspartyl-tRNA(Asn)/glutamyl-tRNA(Gln) amidotransferase subunit A: EN10_07450; aspartyl-tRNA(Asn)/glutamyl-tRNA(Gln) amidotransferase subunit B: EN10_07445; aspartyl-tRNA(Asn)/glutamyl-tRNA(Gln) amidotransferase subunit C: EN10_07455.
- L-Cysteine => L-Cysteinyl-tRNA(Cys). ATP + L-Cysteine + tRNA(Cys) <=> AMP + Diphosphate + L-Cysteinyl-tRNA(Cys) (R03650, EC 6.1.1.16). Catalysed by cysteinyl-tRNA synthetase: EN10_01385.
- Glutaminyl-tRNA => L-Glutamyl-tRNA(Gln). Glutaminyl-tRNA + L-Glutamate + Orthophosphate + ADP <=> L-Glutamyl-tRNA(Gln) + L-Glutamine + ATP + H2O (R03905, EC 6.3.5.7). Catalysed by aspartyl-tRNA(Asn)/glutamyl-tRNA(Gln) amidotransferase subunit A: EN10_07450; aspartyl-tRNA(Asn)/glutamyl-tRNA(Gln) amidotransferase subunit B: EN10_07445; aspartyl-tRNA(Asn)/glutamyl-tRNA(Gln) amidotransferase subunit C: EN10_07455.
- Glycine => Glycyl-tRNA(Gly). ATP + Glycine + tRNA(Gly) <=> AMP + Diphosphate + Glycyl-tRNA(Gly) (R03654, EC 6.1.1.14). Catalysed by glycyl-tRNA synthetase: EN10_06270.
- L-Histidine => L-Histidyl-tRNA(His). ATP + L-Histidine + tRNA(His) <=> AMP + Diphosphate + L-Histidyl-tRNA(His) (R03655, EC 6.1.1.21). Catalysed by histidyl-tRNA synthetase: EN10_03395.
- L-Isoleucine => L-Isoleucyl-tRNA(Ile). ATP + L-Isoleucine + tRNA(Ile) <=> AMP + Diphosphate + L-Isoleucyl-tRNA(Ile) (R03656, EC 6.1.1.5). Catalysed by isoleucyl-tRNA synthetase: ileS (EN10_06545).
- L-Leucine => L-Leucyl-tRNA. ATP + L-Leucine + tRNA(Leu) <=> AMP + Diphosphate + L-Leucyl-tRNA (R03657, EC 6.1.1.4). Catalysed by leucyl-tRNA synthetase: EN10_03830.
- L-Lysine => L-Lysyl-tRNA. ATP + L-Lysine + tRNA(Lys) <=> AMP + Diphosphate + L-Lysyl-tRNA (R03658, EC 6.1.1.6). Catalysed by lysyl-tRNA synthetase, class II: EN10_02220.
- L-Methionine => L-Methionyl-tRNA. ATP + L-Methionine + tRNA(Met) <=> AMP + Diphosphate + L-Methionyl-tRNA (R03659, EC 6.1.1.10). Catalysed by methionyl-tRNA synthetase: EN10_07790.
- L-Methionyl-tRNA + 10-Formyltetrahydrofolate <=> Tetrahydrofolate + N-Formylmethionyl-tRNA (R03940, EC 2.1.2.9). Catalysed by methionyl-tRNA formyltransferase: EN10_03230.
- L-Phenylalanine => L-Phenylalanyl-tRNA(Phe). ATP + L-Phenylalanine + tRNA(Phe) <=> AMP + Diphosphate + L-Phenylalanyl-tRNA(Phe) (R03660, EC 6.1.1.20). Catalysed by phenylalanyl-tRNA synthetase alpha chain: EN10_03635; phenylalanyl-tRNA synthetase beta chain: EN10_03640.
- L-Proline => L-Prolyl-tRNA(Pro). ATP + L-Proline + tRNA(Pro) <=> AMP + Diphosphate + L-Prolyl-tRNA(Pro) (R03661, EC 6.1.1.15). Catalysed by prolyl-tRNA synthetase: EN10_02715.
- L-Serine => L-Seryl-tRNA(Ser). ATP + L-Serine + tRNA(Ser) <=> AMP + Diphosphate + L-Seryl-tRNA(Ser) (R03662, EC 6.1.1.11). Catalysed by seryl-tRNA synthetase: EN10_02150.
- L-Threonine => L-Threonyl-tRNA(Thr). ATP + L-Threonine + tRNA(Thr) <=> AMP + Diphosphate + L-Threonyl-tRNA(Thr) (R03663, EC 6.1.1.3). Catalysed by threonyl-tRNA synthetase: thrS (EN10_04190).
- L-Tryptophan => L-Tryptophanyl-tRNA(Trp). ATP + L-Tryptophan + tRNA(Trp) <=> AMP + Diphosphate + L-Tryptophanyl-tRNA(Trp) (R03664, EC 6.1.1.2). Catalysed by tryptophanyl-tRNA synthetase: EN10_00370.
- L-Valine => L-Valyl-tRNA(Val). ATP + L-Valine + tRNA(Val) <=> AMP + Diphosphate + L-Valyl-tRNA(Val) (R03665, EC 6.1.1.9). Catalysed by valyl-tRNA synthetase: valS (EN10_07405).
- L-Aspartate => L-Aspartyl-tRNA(Asp). tRNA(Asp) + L-Aspartate + ATP <=> L-Aspartyl-tRNA(Asp) + Diphosphate + AMP (R05577, EC 6.1.1.12). Catalysed by aspartyl-tRNA synthetase: EN10_03390.
- L-Glutamate => L-Glutamyl-tRNA(Glu). tRNA(Glu) + L-Glutamate + ATP <=> L-Glutamyl-tRNA(Glu) + Diphosphate + AMP (R05578, EC 6.1.1.17). Catalysed by glutamyl-tRNA synthetase: EN10_01205.
- L-Serine => L-Seryl-tRNA(Sec). ATP + L-Serine + tRNA(Sec) <=> AMP + Diphosphate + L-Seryl-tRNA(Sec) (R08218, EC 6.1.1.11). Catalysed by seryl-tRNA synthetase: EN10_02150.

## Other genes on the map
- EN10_00080: tRNA-Ala [K14218]
- EN10_03795: tRNA-Ala [K14218]
- EN10_03805: tRNA-Ala [K14218]
- EN10_07825: tRNA-Ala [K14218]
- EN10_02995: tRNA-Arg [K14219]
- EN10_05440: tRNA-Arg [K14219]
- EN10_05445: tRNA-Arg [K14219]
- EN10_06680: tRNA-Arg [K14219]
- EN10_07195: tRNA-Arg [K14219]
- EN10_03870: tRNA-Asn [K14220]
- EN10_03880: tRNA-Asn [K14220]
- EN10_02490: tRNA-Asp [K14221]
- EN10_02495: tRNA-Asp [K14221]
- EN10_04235: tRNA-Cys [K14222]
- EN10_01215: tRNA-Gln [K14223]
- EN10_03770: tRNA-Gln [K14223]
- EN10_01210: tRNA-Glu [K14224]
- EN10_02355: tRNA-Glu [K14224]
- EN10_00535: tRNA-Gly [K14225]
- EN10_01620: tRNA-Gly [K14225]
- EN10_04200: tRNA-Gly [K14225]
- EN10_04240: tRNA-Gly [K14225]
- EN10_06495: tRNA-Gly [K14225]
- EN10_03135: tRNA-His [K14226]
- EN10_00085: tRNA-Ile [K14227]
- EN10_00500: tRNA-Leu [K14228]
- EN10_01475: tRNA-Leu [K14228]
- EN10_04615: tRNA-Leu [K14228]
- EN10_04985: tRNA-Leu [K14228]
- EN10_05135: tRNA-Leu [K14228]
- EN10_00955: tRNA-Lys [K14229]
- EN10_07545: tRNA-Lys [K14229]
- EN10_01835: tRNA-Met [K14230]
- EN10_02590: tRNA-Met [K14230]
- EN10_07280: tRNA-Met [K14230]
- EN10_02500: tRNA-Phe [K14231]
- EN10_02215: tRNA-Pro [K14232]
- EN10_04105: tRNA-Pro [K14232]
- EN10_04945: tRNA-Pro [K14232]
- EN10_01870: tRNA-Ser [K14233]
- EN10_02085: tRNA-Ser [K14233]
- EN10_02145: tRNA-Ser [K14233]
- EN10_07715: tRNA-Ser [K14233]
- EN10_01480: tRNA-Thr [K14234]
- EN10_01830: tRNA-Thr [K14234]
- EN10_08145: tRNA-Thr [K14234]
- EN10_01560: tRNA-Trp [K14235]
- EN10_01825: tRNA-Tyr [K14236]
- EN10_04225: tRNA-Val [K14237]
- EN10_04230: tRNA-Val [K14237]
- EN10_06355: tRNA-Val [K14237]
- EN10_06490: tRNA-Val [K14237]
